One subsystem of Path2Models BMID000000141840, a genome-scale metabolic model of Thermofilum pendens (strain Hrk 5): 1 reaction and 1 gene.
The model assigns no subsystems; reactions are grouped by the KEGG pathway of their KEGG reaction, so a group may be only a fragment of its pathway. Arrows are two-way because the pipeline did not curate directions.

reaction | equation | compartment | EC | gene rule | PMID
Acetyl-CoA:acetyl-CoA C-acetyltransferase | CoA + acetoacetyl-CoA(4-) ⇌ 2 acetyl-CoA(4-) | intracellular | 2.3.1.16, 2.3.1.9 | TPEN_RS03960 [Tpen_0765] | -

Subsystem: Benzoate degradation